Pathway: Valine, leucine and isoleucine biosynthesis - Mycolicibacterium neoaurum VKM Ac-1815D
KEGG pathway mne00290
Organism: Mycolicibacterium neoaurum VKM Ac-1815D (Prokaryotes > Bacteria > Actinomycetota > Mycolicibacterium)
Derived from the reference map by orthology, which does not show that the pathway is active here.
Class: Metabolism > Amino acid metabolism

Valine/isoleucine biosynthesis, pyruvate => valine / 2-oxobutanoate => isoleucine (module M00019, complete in this genome):
1) Pyruvate => (S)-2-Acetolactate. (S)-2-Acetolactate + CO2 <=> 2 Pyruvate (R00226, EC 2.2.1.6). Catalysed by acetolactate synthase I/II/III large subunit: D174_10605, D174_18395; acetolactate synthase I/III small subunit: D174_10610.
2) (S)-2-Acetolactate <=> 3-Hydroxy-3-methyl-2-oxobutanoic acid (R05071, EC 1.1.1.86). Catalysed by ketol-acid reductoisomerase: D174_10615.
3) 3-Hydroxy-3-methyl-2-oxobutanoic acid <=> (R)-2,3-Dihydroxy-3-methylbutanoate. (R)-2,3-Dihydroxy-3-methylbutanoate + NADP+ <=> 3-Hydroxy-3-methyl-2-oxobutanoic acid + NADPH + H+ (R04440, EC 1.1.1.86). Catalysed by ketol-acid reductoisomerase: D174_10615.
- Alternative to steps 2-3: (S)-2-Acetolactate => (R)-2,3-Dihydroxy-3-methylbutanoate. (R)-2,3-Dihydroxy-3-methylbutanoate + NADP+ <=> (S)-2-Acetolactate + NADPH + H+ (R04439, EC 1.1.1.86). Catalysed by ketol-acid reductoisomerase: D174_10615.
4) (R)-2,3-Dihydroxy-3-methylbutanoate => 3-Methyl-2-oxobutanoic acid. (R)-2,3-Dihydroxy-3-methylbutanoate <=> 3-Methyl-2-oxobutanoic acid + H2O (R04441, EC 4.2.1.9). Catalysed by dihydroxy-acid dehydratase: D174_01460, D174_14040.
5) 3-Methyl-2-oxobutanoic acid => L-Valine. L-Valine + 2-Oxoglutarate <=> 3-Methyl-2-oxobutanoic acid + L-Glutamate (R01214, EC 2.6.1.42). Catalysed by branched-chain amino acid aminotransferase: D174_04695, D174_18040.
6) New starting compound: 2-Oxobutanoate => (S)-2-Aceto-2-hydroxybutanoate. Pyruvate + 2-Oxobutanoate <=> (S)-2-Aceto-2-hydroxybutanoate + CO2 (R08648, EC 2.2.1.6). Catalysed by acetolactate synthase I/II/III large subunit: D174_10605, D174_18395; acetolactate synthase I/III small subunit: D174_10610.
7) (S)-2-Aceto-2-hydroxybutanoate <=> (R)-3-Hydroxy-3-methyl-2-oxopentanoate (R05069, EC 1.1.1.86). Catalysed by ketol-acid reductoisomerase: D174_10615.
8) (R)-3-Hydroxy-3-methyl-2-oxopentanoate <=> (R)-2,3-Dihydroxy-3-methylpentanoate. (R)-2,3-Dihydroxy-3-methylpentanoate + NADP+ <=> (R)-3-Hydroxy-3-methyl-2-oxopentanoate + NADPH + H+ (R05068, EC 1.1.1.86). Catalysed by ketol-acid reductoisomerase: D174_10615.
9) (R)-2,3-Dihydroxy-3-methylpentanoate => (S)-3-Methyl-2-oxopentanoic acid. (R)-2,3-Dihydroxy-3-methylpentanoate <=> (S)-3-Methyl-2-oxopentanoic acid + H2O (R05070, EC 4.2.1.9). Catalysed by dihydroxy-acid dehydratase: D174_01460, D174_14040.
10) (S)-3-Methyl-2-oxopentanoic acid => L-Isoleucine. L-Isoleucine + 2-Oxoglutarate <=> (S)-3-Methyl-2-oxopentanoic acid + L-Glutamate (R02199, EC 2.6.1.42). Catalysed by branched-chain amino acid aminotransferase: D174_04695, D174_18040.

Leucine biosynthesis, 2-oxoisovalerate => 2-oxoisocaproate (module M00432, complete in this genome):
1) 3-Methyl-2-oxobutanoic acid + Acetyl-CoA => alpha-Isopropylmalate. alpha-Isopropylmalate + CoA <=> Acetyl-CoA + 3-Methyl-2-oxobutanoic acid + H2O (R01213, EC 2.3.3.13). Catalysed by 2-isopropylmalate synthase: D174_13965, D174_25680.
2) alpha-Isopropylmalate <=> (2R,3S)-3-Isopropylmalate. alpha-Isopropylmalate <=> 2-Isopropylmaleate + H2O (R03968, EC 4.2.1.33). Catalysed by 3-isopropylmalate/(R)-2-methylmalate dehydratase large subunit: D174_10700; 3-isopropylmalate/(R)-2-methylmalate dehydratase small subunit: D174_10705. Then: (2R,3S)-3-Isopropylmalate <=> 2-Isopropylmaleate + H2O (R04001, EC 4.2.1.33). Catalysed by 3-isopropylmalate/(R)-2-methylmalate dehydratase large subunit: D174_10700; 3-isopropylmalate/(R)-2-methylmalate dehydratase small subunit: D174_10705.
3) (2R,3S)-3-Isopropylmalate => 4-Methyl-2-oxopentanoate. (2R,3S)-3-Isopropylmalate + NAD+ <=> (2S)-2-Isopropyl-3-oxosuccinate + NADH + H+ (R04426, EC 1.1.1.85). Catalysed by 3-isopropylmalate dehydrogenase: D174_10640. Then: 4-Methyl-2-oxopentanoate + CO2 <=> (2S)-2-Isopropyl-3-oxosuccinate (R01652). Non-enzymatic.

Isoleucine biosynthesis, pyruvate => 2-oxobutanoate (module M00535, partly present):
1) Pyruvate => (R)-2-Methylmalate. Reaction R07399. No gene is listed for this step.
2) (R)-2-Methylmalate => 2-Methylmaleate. (R)-2-Methylmalate <=> 2-Methylmaleate + H2O (R03896, EC 4.2.1.35). Catalysed by 3-isopropylmalate/(R)-2-methylmalate dehydratase large subunit: D174_10700; 3-isopropylmalate/(R)-2-methylmalate dehydratase small subunit: D174_10705.
3) 2-Methylmaleate => D-erythro-3-Methylmalate. 2-Methylmaleate + H2O <=> D-erythro-3-Methylmalate (R03898, EC 4.2.1.35). Catalysed by 3-isopropylmalate/(R)-2-methylmalate dehydratase large subunit: D174_10700; 3-isopropylmalate/(R)-2-methylmalate dehydratase small subunit: D174_10705.
4) D-erythro-3-Methylmalate => 2-Oxobutanoate. 2-Oxobutanoate + CO2 + NADH + H+ <=> D-erythro-3-Methylmalate + NAD+ (R00994, EC 1.1.1.85). Catalysed by 3-isopropylmalate dehydrogenase: D174_10640.

Further reactions:
- L-Threonine => 2-Oxobutanoate. L-Threonine <=> 2-Oxobutanoate + Ammonia (R00996, EC 4.3.1.19). Catalysed by threonine dehydratase: D174_01300, D174_13690, D174_15440.
- 3-Methyl-2-oxobutanoic acid <=> L-Valine. L-Valine + Pyruvate <=> 3-Methyl-2-oxobutanoic acid + L-Alanine (R01215, EC 2.6.1.66). Catalysed by alanine-synthesizing transaminase: D174_04330.
- L-Leucine <=> 4-Methyl-2-oxopentanoate. L-Leucine + 2-Oxoglutarate <=> 4-Methyl-2-oxopentanoate + L-Glutamate (R01090, EC 2.6.1.42). Catalysed by branched-chain amino acid aminotransferase: D174_04695, D174_18040.

Compounds on the reference map, across all species:
Pyruvate; Acetyl-CoA; 2-Oxobutanoate; L-Leucine; 3-Methyl-2-oxobutanoic acid; L-Valine; L-Threonine; 4-Methyl-2-oxopentanoate; L-Isoleucine; (S)-3-Methyl-2-oxopentanoic acid; 2-Methylmaleate; alpha-Isopropylmalate; (R)-2-Methylmalate; 2-Isopropylmaleate; 3-Hydroxy-3-methyl-2-oxobutanoic acid; (2S)-2-Isopropyl-3-oxosuccinate; (R)-2,3-Dihydroxy-3-methylbutanoate; (2R,3S)-3-Isopropylmalate; (S)-2-Aceto-2-hydroxybutanoate; (R)-2,3-Dihydroxy-3-methylpentanoate; (S)-2-Acetolactate; D-erythro-3-Methylmalate; (R)-3-Hydroxy-3-methyl-2-oxopentanoate

Modules complete in this genome:
- Valine/isoleucine biosynthesis, pyruvate => valine / 2-oxobutanoate => isoleucine (M00019)
- Isoleucine biosynthesis, threonine => 2-oxobutanoate => isoleucine (M00570)
- Leucine biosynthesis, 2-oxoisovalerate => 2-oxoisocaproate (M00432)

Related pathways:
- Glycine, serine and threonine metabolism; Valine, leucine and isoleucine degradation; Pyruvate metabolism
